One subsystem of EMBL GEMs Prevotella multiformis DSM 16608, a genome-scale metabolic model of Prevotella multiformis DSM 16608: 9 reactions and 6 genes.
The model file names no subsystems; reactions are grouped by the subsystem or pathway that their identifiers have in BiGG, VMH, KEGG or MetaCyc, so a group may be only a fragment of its pathway.

1. G6PDH1, EC 1.1.1.363
   D-Glucose 6-phosphate + NAD+ -> 6-phospho-D-glucono-1,5-lactone + H+ + NADH  (cytosol)

2. 6-phosphogluconolactonase, EC 3.1.1.31
   6-phospho-D-glucono-1,5-lactone + H2O -> 6-Phospho-D-gluconate + H+  (cytosol)
   Genes: WP_007367612.1

3. Glucose 6 phosphate isomerase, EC 5.3.1.9
   D-Glucose 6-phosphate <-> Beta D glucose 6 phosphate  (cytosol)
   Genes: WP_007367332.1

4. Ribose-5-phosphate isomerase, EC 5.3.1.6
   Alpha-D-Ribose 5-phosphate <-> D-Ribulose 5-phosphate  (cytosol)
   Genes: J4864_RS09800 [WP_007367123_1]

5. Ribulose 5-phosphate 3-epimerase, EC 5.1.3.1
   D-Ribulose 5-phosphate <-> D-Xylulose 5-phosphate  (cytosol)
   Genes: rpe [WP_040555040_1]

6. Transketolase, EC 2.2.1.1
   Alpha-D-Ribose 5-phosphate + D-Xylulose 5-phosphate <-> Glyceraldehyde 3-phosphate + Sedoheptulose 7-phosphate  (cytosol)
   Genes: WP_007367122.1

7. Transketolase, EC 2.2.1.1
   D-Erythrose 4-phosphate + D-Xylulose 5-phosphate <-> D-Fructose 6-phosphate + Glyceraldehyde 3-phosphate  (cytosol)
   Genes: WP_007367122.1

8. Phosphofructokinase (s7p), EC 2.7.1.11
   ATP + Sedoheptulose 7-phosphate -> ADP + H+ + Sedoheptulose 1,7-bisphosphate  (cytosol)
   Genes: pfkA [WP_040554845_1]

9. Sedoheptulose 1,7-bisphosphate D-glyceraldehyde-3-phosphate-lyase, EC 4.1.2.13
   Sedoheptulose 1,7-bisphosphate <-> Dihydroxyacetone phosphate + D-Erythrose 4-phosphate  (cytosol)

Subsystem: Pentose phosphate pathway